A KEGG organism pathway
Organism: Alteromonas sp. B31-7 (Prokaryotes > Bacteria > other Gammaproteobacteria > Alteromonas)
Projected from a reference pathway through KEGG orthologs, so not all of it need apply to this organism.
Only part of this genome's gene assignments is listed here.

[Reaction sequence 1]
(1) Phosphoenolpyruvate + CO2 => Oxaloacetate. Orthophosphate + Oxaloacetate <=> H2O + Phosphoenolpyruvate + CO2 (R00345, EC 4.1.1.31). Catalysed by phosphoenolpyruvate carboxylase: ppc (IUA53_03005).
(2) Oxaloacetate => (S)-Malate. (S)-Malate + NAD+ <=> Oxaloacetate + NADH + H+ (R00342, EC 1.1.1.37). Catalysed by malate dehydrogenase: mdh (IUA53_02990).

[Further reactions]
  D-Fructose 6-phosphate + D-Glyceraldehyde 3-phosphate <=> D-Erythrose 4-phosphate + D-Xylulose 5-phosphate (R01067, EC 2.2.1.1). Catalysed by transketolase: tkt (IUA53_05375), tkt (IUA53_16140).
  D-Erythrose 4-phosphate + D-Fructose 6-phosphate => Sedoheptulose 7-phosphate + D-Glyceraldehyde 3-phosphate. Sedoheptulose 7-phosphate + D-Glyceraldehyde 3-phosphate <=> D-Erythrose 4-phosphate + D-Fructose 6-phosphate (R08575, EC 2.2.1.2). Catalysed by transaldolase: tal (IUA53_04580), tal (IUA53_05355).
  Sedoheptulose 7-phosphate + D-Glyceraldehyde 3-phosphate <=> D-Ribose 5-phosphate + D-Xylulose 5-phosphate (R01641, EC 2.2.1.1). Catalysed by transketolase: tkt.
  D-Ribose 5-phosphate <=> D-Ribulose 5-phosphate (R01056, EC 5.3.1.6). Catalysed by ribose 5-phosphate isomerase A: rpiA (IUA53_05050).
  D-Xylulose 5-phosphate => D-Ribulose 5-phosphate. D-Ribulose 5-phosphate <=> D-Xylulose 5-phosphate (R01529, EC 5.1.3.1). Catalysed by ribulose-phosphate 3-epimerase: rpe (IUA53_17970).
  Oxaloacetate => Phosphoenolpyruvate. ATP + Oxaloacetate <=> ADP + Phosphoenolpyruvate + CO2 (R00341, EC 4.1.1.49). Catalysed by phosphoenolpyruvate carboxykinase (ATP): IUA53_19495.

Name of this pathway: Carbon fixation in photosynthetic organisms - Alteromonas sp. B31-7
KEGG pathway altb00710
Class: Metabolism > Energy metabolism

[Modules complete in this genome]
  CAM (Crassulacean acid metabolism), dark (M00168)
